One subsystem of 265669.9 (emmamglass/PATHGENN), a genome-scale metabolic model of Listeria monocytogenes serotype 4b str. F2365: 14 reactions and 28 genes.
The model file names no subsystems; reactions are grouped by the subsystem or pathway that their identifiers have in BiGG, VMH, KEGG or MetaCyc, so a group may be only a fragment of its pathway.
The model names genes by KEGG entries, such as fln:FLA_4894. These are probably homologs, not this organism's own genes.

- H2O + Sucrose <-> FRUCTOSE + ALPHA-D-GLUCOSE in the cytosol. R06088 (EC 3.2.1.20, 3.2.1.26, 3.2.1.48), encoded by fln:FLA_4894 or lmf:LMOf2365_0194 or hba:Hbal_2466 or saca:FFV09_16835 or cay:CEA_G2898.
- Maltose + H2O <-> 2 ALPHA-D-GLUCOSE in the cytosol. maltose glucohydrolase (EC 3.2.1.20), encoded by fln:FLA_4894 or lmf:LMOf2365_0194 or hba:Hbal_2466 or saca:FFV09_16835 or cay:CEA_G2898.
- Brachiose + H2O <-> beta-D-Glucose + ALPHA-D-GLUCOSE in the cytosol. Isomaltose 6-alpha-D-glucanohydrolase (EC 3.2.1.10), encoded by lmf:LMOf2365_0270 or lmf:LMOf2365_0195.
- CELB + H2O <-> 2 beta-D-Glucose in the cytosol. Cellobiose Glucohydrolase (EC 3.2.1.21), encoded by lmf:LMOf2365_0388 or lmf:LMOf2365_1753 or lmf:LMOf2365_2772 or noa:BKM31_32915 or now:GBF35_11770.
- Glucose-1-phosphate + beta-D-Glucose -> beta-Cellobiose + Phosphate in the cytosol. Cellobiose:Phosphate Alpha-D-Glucosyltransferase (EC 2.4.1.20), encoded by ial:IALB_1177.
- beta-D-Glucose 1-phosphate + ALPHA-D-GLUCOSE -> Phosphate + Maltose in the cytosol. Maltose:phosphate 1-beta-D-glucosyltransferase (EC 2.4.1.8), encoded by lmf:LMOf2365_2155.
- Maltose + Protein N-pros-phosphohistidine <-> maltose-6-phosphate + Protein histidine in the cytosol. Protein-N(pai)-phosphohistidine:sugar N(pai)-phosphotransferase (EC 2.7.1.69), encoded by lmn:LM5578_1099.
- Sucrose + Protein N-pros-phosphohistidine <-> 6-Phosphosucrose + Protein histidine in the cytosol. R06212 (EC 2.7.1.69), encoded by rum:CK1_30570 or cpat:CLPA_c29830 or lmf:LMOf2365_1681.
- TRHL + Protein N-pros-phosphohistidine <-> Trehalose 6-phosphate + Protein histidine in the cytosol. rxn11965 (EC 2.7.1.69), encoded by lmf:LMOf2365_1272 or lmn:LM5578_1099.
- Trehalose 6-phosphate + H2O <-> ALPHA-D-GLUCOSE + 6-O-phosphonato-alpha-D-glucopyranose in the cytosol. Alpha,Alpha-Trehalose-6-Phosphate Phosphoglucohydrolase (EC 3.2.1.122), encoded by lmf:LMOf2365_1271 or lmf:LMOf2365_0879.
- ATP + FRUCTOSE <-> ADP + H+ + 6-O-phosphonato-beta-D-fructofuranose in the cytosol. Hexokinase (EC 2.7.1.1, 2.7.1.4), encoded by lmf:LMOf2365_0829.
- Phosphate + Sucrose <-> D-Fructose + Glucose-1-phosphate in the cytosol. Sucrose:Phosphate Alpha-D-Glucosyltransferase (EC 2.4.1.7), encoded by dori:FH5T_18340 or lmf:LMOf2365_0271.
- beta-D-Glucose 1-phosphate <-> beta-D-Glucose 6-phosphate in the cytosol. beta-D-Glucose 1-phosphate 1,6-phosphomutase (EC 5.4.2.6), encoded by lmt:LMRG_01867 or agw:QT03_C0001G1306 or rhoz:GXP67_35640 or csh:Closa_0870.
- D-Glucoside + H2O <-> ROH + D-Glucose in the cytosol. D-Glucoside glucohydrolase (EC 3.2.1.21), encoded by lmf:LMOf2365_0388 or lmf:LMOf2365_1753 or lmf:LMOf2365_2772 or noa:BKM31_32915 or now:GBF35_11770.

Genes: fln:FLA_4894, lmf:LMOf2365_0194, hba:Hbal_2466, saca:FFV09_16835, cay:CEA_G2898, rum:CK1_30570, cpat:CLPA_c29830, lmf:LMOf2365_1681, dori:FH5T_18340, lmf:LMOf2365_0271, lmt:LMRG_01867, agw:QT03_C0001G1306, rhoz:GXP67_35640, csh:Closa_0870, lmf:LMOf2365_0388, lmf:LMOf2365_1753, lmf:LMOf2365_2772, noa:BKM31_32915, now:GBF35_11770, lmf:LMOf2365_0270, lmf:LMOf2365_0195, lmf:LMOf2365_2155, lmf:LMOf2365_1271, lmf:LMOf2365_0879, ial:IALB_1177, lmf:LMOf2365_1272, lmn:LM5578_1099, lmf:LMOf2365_0829

Subsystem: Starch and sucrose metabolism